superoxide radicals degradation in an organism or community that the file does not name
Subsystem of 2775506928_genes (wtscott31/megasphaera-mjr8396c-gem), a genome-scale metabolic model of an organism or community that the file does not name. It holds 4 reactions and 1 gene.

1. hydrogen-peroxide:hydrogen-peroxide oxidoreductase, EC 1.11.1.6, 1.11.1.21
   2 H2O2 => 2 H2O + O2  (cytosol)
   Genes: 2776383107

2. methanol:hydrogen-peroxide oxidoreductase, EC 1.11.1.6, 1.11.1.21
   H2O2 + Methanol => 2 H2O + Formaldehyde  (cytosol)
   Genes: 2776383107

3. Hydorogen-peroxide:hydrogen-peroxide oxidoreductase, EC 1.11.1.6, 1.11.1.21
   3 O2 + 2 3-Hydroxyanthranilate => 3 H2O2 + Cinnavalininate  (cytosol)
   Genes: 2776383107

4. Hydorogen-peroxide:hydrogen-peroxide oxidoreductase, EC 1.11.1.6, 1.11.1.21
   4 O2 + 2 3-Hydroxyanthranilate => 2 H+ + 2 H2O2 + Cinnavalininate + 2 O2-  (cytosol)
   Genes: 2776383107